One subsystem of SRR22360838_bin.1 (ParkinsonLab/Chicken_microbiome), a genome-scale metabolic model of an organism or community that the file does not name: 4 reactions and 4 genes.

reaction | equation | compartment | EC | gene rule | PMID
N-Acetyl-D-glucosamine-6-phosphate amidohydrolase | H2O + N-Acetyl-D-glucosamine 6-phosphate → Acetate + D-Glucosamine phosphate | cytosol | 3.5.1.25, 3.5.1.80 | k141_4819_2595_1471 | -
N-Acetyl-D-galactosamine 6-phosphate amidohydrolase | H2O + N-Acetyl-D-galactosamine 6-phosphate ⇌ Acetate + D-Galactosamine 6-phosphate | cytosol | 3.5.1.25, 3.5.1.80 | k141_4819_2595_1471 | -
rxn11877 | H2O + D-Galactosamine 6-phosphate → H+ + NH3 + D-Tagatose 6-phosphate | cytosol | 5.3.1.- | k141_4819_2493_1468 | -
ATP:D-tagatose-6-phosphate 1-phosphotransferase | ATP + D-Tagatose 6-phosphate → ADP + H+ + D-Tagatose 1,6-biphosphate | cytosol | 2.7.1.11 | k141_17992_1585_686 or k141_9199_5599_6552 | -

Subsystem: N-acetyl-D-galactosamine degradation